1196178.3 (emmamglass/PATHGENN): Pyrimidine metabolism
Organism: Listeria monocytogenes serotype 1/2a str. 98-2035
64 reactions and 55 genes.
The model file names no subsystems; reactions are grouped by the subsystem or pathway that their identifiers have in BiGG, VMH, KEGG or MetaCyc, so a group may be only a fragment of its pathway.
Identifiers like lmh:LMHCC_0265 are KEGG genes, often of other species, which seem to stand in for this genome's matching genes.

reaction | equation | compartment | EC | gene rule | PMID
rxn02375_c: ATP:pseudouridine 5'-phosphotransferase | Pseudouridine + ATP ⇌ Pseudouridine 5'-phosphate + ADP + H+ | cytosol | 2.7.1.83 | lmh:LMHCC_0265 | -
rxn30752_c: 5-ribosyluracil 5-phosphate synthetase | Uracil + ribose-5-phosphate ⇌ H2O + Pseudouridine 5'-phosphate | cytosol | 3.2.-.-, 4.2.1.70 | lmo:lmo2340 | -
rxn32982_c: Cytidine-5'-Monophosphate Phosphohydrolase | H2O + CMP → Cytidine + Phosphate | cytosol | 3.1.3.5, 3.1.3.91 | pbut:DTO10_09525 or lmr:LMR479A_0138 or bih:BIP78_1623 or pdh:B9T62_01610 | -
rxn33463_c: Cytidine Deaminase | H2O + H+ + Cytidine ⇌ NH3 + Uridine | cytosol | 3.5.4.5 | sagp:V193_04415 or lmo:lmo1463 | -
rxn01366_c: Uridine:Phosphate Alpha-D-Ribosyltransferase | Phosphate + Uridine ⇌ Uracil + Ribose 1-phosphate | cytosol | 2.4.2.2, 2.4.2.3 | lmn:LM5578_2195 | -
rxn29942_c: UMP diphosphorylase | Uracil + PRPP → UMP + PPi + H+ | cytosol | 2.4.2.9 | lmo:lmo1840 or lmo:lmo2538 | -
rxn31059_c: Rxnqt-4150 | H2O + UMP → Uridine + Phosphate | cytosol | 3.1.3.5 | pbut:DTO10_09525 or lmr:LMR479A_0138 or bih:BIP78_1623 or pdh:B9T62_01610 | -
rxn00715_c: ITP:uridine 5'-phosphotransferase | ITP + Uridine ⇌ H+ + IDP + UMP | cytosol | 2.7.1.48 | lmo:lmo1497 | -
rxn00707_c: ITP:cytidine 5'-phosphotransferase | ITP + Cytidine ⇌ CMP + H+ + IDP | cytosol | 2.7.1.48 | lmo:lmo1497 | -
rxn32095_c: Ump Kinase | ATP + H+ + UMP ⇌ ADP + UDP | cytosol | 2.7.4.14, 2.7.4.22, 2.7.4.4 | lmo:lmo1939 or lmo:lmo1313 | -
rxn01679_c: dUTP:uridine 5'-phosphotransferase | Uridine + dUTP ⇌ H+ + UMP + dUDP | cytosol | 2.7.1.48 | lmo:lmo1497 | -
rxn01370_c: dGTP:uridine 5'-phosphotransferase | dGTP + Uridine ⇌ H+ + UMP + dGDP | cytosol | 2.7.1.48 | lmo:lmo1497 | -
rxn38833_c: GTP:uridine 5'-phosphotransferase | GTP + Uridine ⇌ GDP + H+ + UMP | cytosol | 2.7.1.48 | lmo:lmo1497 | -
rxn00712_c: UTP:uridine 5'-phosphotransferase | UTP + Uridine ⇌ UDP + H+ + UMP | cytosol | 2.7.1.48 | lmo:lmo1497 | -
rxn01674_c: dCTP:uridine 5'-phosphotransferase | Uridine + dCTP ⇌ H+ + UMP + dCDP | cytosol | 2.7.1.48 | lmo:lmo1497 | -
rxn01516_c: dTTP:uridine 5'-phosphotransferase | Uridine + TTP ⇌ H+ + UMP + dTDP | cytosol | 2.7.1.48 | lmo:lmo1497 | -
rxn38831_c: ATP:uridine 5'-phosphotransferase | ATP + Uridine ⇌ ADP + H+ + UMP | cytosol | 2.7.1.48 | lmo:lmo1497 | -
rxn01129_c: dATP:uridine 5'-phosphotransferase | dATP + Uridine ⇌ H+ + UMP + dADP | cytosol | 2.7.1.48 | lmo:lmo1497 | -
rxn01128_c: dATP:cytidine 5'-phosphotransferase | dATP + Cytidine ⇌ CMP + H+ + dADP | cytosol | 2.7.1.48 | lmo:lmo1497 | -
rxn33672_c: Thymidylate Kinase | ATP + H+ + dTMP ⇌ dTDP + ADP | cytosol | 2.7.4.12, 2.7.4.13, 2.7.4.9 | lmo:lmo2693 | -
rxn32898_c: Dtdp Phosphotransferase | ATP + dTDP ⇌ ADP + TTP | cytosol | 2.7.4.6 | lmo:lmo1929 | -
rxn01515_c: dTTP:cytidine 5'-phosphotransferase | TTP + Cytidine ⇌ CMP + H+ + dTDP | cytosol | 2.7.1.48 | lmo:lmo1497 | -
rxn30430_c: 2'-Deoxycytidine diphosphate:oxidized-thioredoxin 2'-oxidoreductase | CDP + trdrd ⇌ dCDP + H2O + trdox | cytosol | 1.17.4.1 | lmo:lmo2155 or lmo:lmo2154 or naa:Nps_03390 | -
rxn28376_c: Cytidylate Kinase | ATP + H+ + dCMP ⇌ ADP + dCDP | cytosol | 2.7.4.14, 2.7.4.25 | lmo:lmo1939 | -
rxn01221_c: dCDP nucleotidohydrolase | H2O + dCDP → Phosphate + 2 H+ + dCMP | cytosol | 3.6.1.12, 3.6.1.6 | tgr:Tgr7_0591 | -
rxn29952_c: 5'-Nucleotidase (Dcmp) | dCMP + H2O → Deoxycytidine + Phosphate | cytosol | 3.1.3.-, 3.1.3.5 | prq:CYG50_02685 or pbut:DTO10_09525 or lmr:LMR479A_0138 or bih:BIP78_1623 or pdh:B9T62_01610 | -
rxn01800_c: Deoxycytidine aminohydrolase | H2O + H+ + Deoxycytidine ⇌ NH3 + Deoxyuridine | cytosol | 3.5.4.14, 3.5.4.5 | sagp:V193_04415 or lmo:lmo1463 | -
rxn01799_c: deoxyuridine:orthophosphate 2-deoxy-D-ribosyltransferase | Phosphate + Deoxyuridine ⇌ Uracil + deoxyribose-1-phosphate | cytosol | 2.4.2.1, 2.4.2.23, 2.4.2.3 | lmo:lmo1856 or lmn:LM5578_2195 or lmn:LM5578_2154 | -
rxn01146_c: Thymidine:Phosphate Deoxy-Alpha-D-Ribosyltransferase | Phosphate + Thymidine ⇌ Thymine + deoxyribose-1-phosphate | cytosol | 2.4.2.2, 2.4.2.4 | lmn:LM5578_2195 | -
rxn01025_c: 5-Methylcytosine aminohydrolase | 5-Methylcytosine + H2O + H+ ⇌ Thymine + NH3 | cytosol | 3.5.4.1 | sfa:Sfla_2548 | -
rxn01518_c: ATP:deoxyuridine 5'-phosphotransferase | ATP + Deoxyuridine ⇌ ADP + H+ + dUMP | cytosol | 2.7.1.21 | lmn:LM5578_2739 | -
rxn29956_c: 5'-Nucleotidase (Dump) | dUMP + H2O → Deoxyuridine + Phosphate | cytosol | 3.1.3.5 | prq:CYG50_02685 or pbut:DTO10_09525 or lmr:LMR479A_0138 or bih:BIP78_1623 or pdh:B9T62_01610 | -
rxn30447_c: ATP:dUMP phosphotransferase | ATP + H+ + dUMP ⇌ ADP + dUDP | cytosol | 2.7.4.4, 2.7.4.9 | lmo:lmo2693 | -
rxn30431_c: 2'-Deoxyuridine 5'-diphosphate:oxidized-thioredoxin | UDP + trdrd ⇌ dUDP + trdox + H2O | cytosol | 1.17.4.1 | lmo:lmo2155 or lmo:lmo2154 or naa:Nps_03390 | -
rxn33340_c: Dudp Phosphotransferase | ATP + dUDP ⇌ ADP + dUTP | cytosol | 2.7.4.6 | lmo:lmo1929 | -
rxn32257_c: Dutp Pyrophosphatase | dUTP + H2O → PPi + 2 H+ + dUMP | cytosol | 3.6.1.19, 3.6.1.23 | lmn:LM5578_1312 or gct:GC56T3_0826 or lmn:LM5578_1838 or ntr:B0W44_04475 | -
rxn32556_c: 5,10-Methylenetetrahydrofolate:dUMP C-methyltransferase | 5-10-Methylenetetrahydrofolate + dUMP → dTMP + Dihydrofolate | cytosol | 2.1.1.45 | lmn:LM5578_2076 | -
rxn29955_c: 5'-nucleotidase (dTMP) | dTMP + H2O → Thymidine + Phosphate | cytosol | 3.1.3.35, 3.1.3.5 | prq:CYG50_02685 or pbut:DTO10_09525 or lmr:LMR479A_0138 or bih:BIP78_1623 or pdh:B9T62_01610 | -
rxn01143_c: ATP:thymidine 5'-phosphotransferase | Thymidine + ATP ⇌ dTMP + ADP + H+ | cytosol | 2.7.1.21 | lmn:LM5578_2739 | -
rxn31917_c: Dcmp Aminohydrolase | H2O + H+ + dCMP ⇌ NH3 + dUMP | cytosol | 3.5.4.12 | lmn:LM5578_1625 | -
rxn01706_c: dUTP:cytidine 5'-phosphotransferase | dUTP + Cytidine ⇌ CMP + H+ + dUDP | cytosol | 2.7.1.48 | lmo:lmo1497 | -
rxn32758_c: Thioredoxin Reductase (Nadph) | NADPH + H+ + trdox ⇌ NADP + trdrd | cytosol | 1.6.4.5, 1.8.1.9 | git:C6V83_10585 or mvq:MYVA_2637 or hcv:FTV88_2844 or lmo:lmo2478 or cte:CT1512 or tfa:BW733_11380 or chg:AXF12_10775 or elm:ELI_0642 or rop:ROP_71870 | -
rxn32308_c: Dcdp Phosphotransferase | ATP + dCDP ⇌ ADP + dCTP | cytosol | 2.7.4.6 | lmo:lmo1929 | -
rxn01222_c: dCTP nucleotidohydrolase | dCTP + H2O → PPi + 2 H+ + dCMP | cytosol | 3.6.1.12, 3.6.1.65, 3.6.1.9 | tgr:Tgr7_0591 | -
rxn01705_c: dCTP:cytidine 5'-phosphotransferase | dCTP + Cytidine ⇌ CMP + H+ + dCDP | cytosol | 2.7.1.48 | lmo:lmo1497 | -
rxn01510_c: dGTP:cytidine 5'-phosphotransferase | dGTP + Cytidine ⇌ CMP + H+ + dGDP | cytosol | 2.7.1.48 | lmo:lmo1497 | -
rxn01648_c: Cytidine:orthophosphate alpha-D-ribosyltransferase | Cytosine + Ribose 1-phosphate → Phosphate + Cytidine | cytosol | 2.4.2.2 | lmn:LM5578_2195 | -
rxn00368_c: UTP:cytidine 5'-phosphotransferase | UTP + Cytidine ⇌ UDP + CMP + H+ | cytosol | 2.7.1.48 | lmo:lmo1497 | -
rxn00365_c: ATP:cytidine 5'-phosphotransferase | ATP + Cytidine ⇌ ADP + CMP + H+ | cytosol | 2.7.1.-, 2.7.1.213, 2.7.1.48 | lmo:lmo1497 | -
rxn00369_c: GTP:cytidine 5'-phosphotransferase | GTP + Cytidine ⇌ GDP + CMP + H+ | cytosol | 2.7.1.-, 2.7.1.48 | lmo:lmo1497 | -
rxn16149_c: 3-Hydroxypropionate:Nadp+ Oxidoreductase | Hydracrylic acid + NADP ⇌ 3-Oxopropanoate + NADPH + H+ | cytosol | 1.1.1.-, 1.1.1.298 | lok:Loa_02425 or kpd:CW740_11320 | -
rxn27766_c: Cytidylate Kinase | ATP + CMP + H+ ⇌ ADP + CDP | cytosol | 2.7.4.14, 2.7.4.25 | lmo:lmo1939 | -
rxn32981_c: ATP:CDP phosphotransferase | ATP + CDP ⇌ ADP + CTP | cytosol | 2.7.4.6 | lmo:lmo1929 | -
rxn38060_c: CARBPSYN-RXN | H2O + 2 ATP + L-Glutamine + H2CO3 → 2 ADP + Phosphate + L-Glutamate + 2 H+ + Carbamoylphosphate | cytosol | 6.3.5.5 | haxi:HAALTHF_04080n or lmo:lmo1835 or lmo:lmo1836 | -
rxn35448_c: ASPCARBTRANS-RXN | L-Aspartate + Carbamoylphosphate → N-Carbamoyl-L-aspartate + Phosphate + H+ | cytosol | 2.1.3.2 | lmn:LM5578_2040 or smag:AN936_04810 | -
rxn35449_c: Dihydroorotase | H+ + N-Carbamoyl-L-aspartate ⇌ H2O + S-Dihydroorotate | cytosol | 3.5.2.3 | lmn:LM5578_2039 | -
rxn01361_c: (S)-Dihydroorotate:Nad+ Oxidoreductase | S-Dihydroorotate + NAD ⇌ Orotate + NADH + H+ | cytosol | 1.3.1.14, 1.3.3.2 | tsu:Tresu_2513 or lmo:lmo1833 or trl:A3L10_06880 | -
rxn38243_c: OPRT | Orotidylic acid + PPi + H+ ⇌ PRPP + Orotate | cytosol | 2.4.2.10 | lmn:LM5578_2033 | -
rxn33550_c: ATP:UDP phosphotransferase | ATP + UDP ⇌ ADP + UTP | cytosol | 2.7.4.6 | lmo:lmo1929 | -
rxn33242_c: CTP synthase | H2O + ATP + L-Glutamine + UTP → ADP + Phosphate + L-Glutamate + CTP + 2 H+ | cytosol | 6.3.4.2 | lmo:lmo2559 or hhm:BN341_18130 | -
rxn32058_c: Utp:Ammonia Ligase (Adp-Forming) | ATP + NH3 + UTP → ADP + Phosphate + CTP + 2 H+ | cytosol | 6.3.4.2 | lmo:lmo2559 or hhm:BN341_18130 | -
rxn00107_c: Atp:2'-Deoxy-5-Hydroxymethylcytidine-5'-Diphosphate Phosphotransferase | 2'-Deoxy-5-hydroxymethylcytidine-5'-diphosphate + ATP ⇌ 2'-Deoxy-5-hydroxymethylcytidine-5'-triphosphate + ADP | cytosol | 2.7.4.6 | lmo:lmo1929 | -
rxn00717_c: Cytosine aminohydrolase | H2O + H+ + Cytosine → NH3 + Uracil | cytosol | 3.5.4.1 | sfa:Sfla_2548 | -
rxn38244_c: ODCase | H+ + Orotidylic acid → CO2 + UMP | cytosol | 4.1.1.23 | lmo:lmo1832 | -